Path2Models BMID000000142536: Arginine and proline metabolism
Organism: Corynebacterium pseudotuberculosis (strain C231)
24 reactions and 19 genes.
The model assigns no subsystems; reactions are grouped by the KEGG pathway of their KEGG reaction, so a group may be only a fragment of its pathway. Arrows are two-way because the pipeline did not curate directions.

- 2 H(+) + urea + H2O ⇌ CO(2) + 2 NH4(+) in the intracellular. Urea amidohydrolase (EC 3.5.1.5), encoded by CpC231_1913 or CpC231_1914 or CpC231_1915.
- H2O + NADP(+) + L-glutamate ⇌ H(+) + NH4(+) + 2-oxoglutarate + NADPH in the intracellular. L-Glutamate:NADP+ oxidoreductase (deaminating) (EC 1.4.1.13, 1.4.1.2, 1.4.1.3, 1.4.1.4), encoded by CpC231_1338.
- H2O + NAD(+) + L-glutamate ⇌ H(+) + NADH(2-) + NH4(+) + 2-oxoglutarate in the intracellular. L-glutamate:NAD+ oxidoreductase (deaminating) (EC 1.4.1.2, 1.4.1.3, 1.4.1.4), encoded by CpC231_1338.
- H(+) + H(+) + NADH(2-) + (S)-1-pyrroline-5-carboxylate ⇌ L-proline + NAD(+) in the intracellular. L-Proline:NAD+ 5-oxidoreductase (EC 1.5.1.2, 1.5.99.8), encoded by CpC231_0267.
- H(+) + H(+) + NADH(2-) + 1-pyrroline-3-hydroxy-5-carboxylate ⇌ NAD(+) + trans-4-hydroxy-L-proline zwitterion in the intracellular. trans-4-Hydroxy-L-proline:NAD+ 5-oxidoreductase (EC 1.5.1.12, 1.5.1.2), encoded by CpC231_0267.
- H(+) + H(+) + NADPH + 1-pyrroline-3-hydroxy-5-carboxylate ⇌ NADP(+) + trans-4-hydroxy-L-proline zwitterion in the intracellular. trans-4-Hydroxy-L-proline:NADP+ 5-oxidoreductase (EC 1.5.1.12, 1.5.1.2), encoded by CpC231_0267.
- H(+) + FADH2 + 1-pyrroline-3-hydroxy-5-carboxylate ⇌ trans-4-hydroxy-L-proline zwitterion + FAD in the intracellular. trans-4-Hydroxy-L-proline:(acceptor) oxidoreductase (EC 1.5.-.-, 1.5.1.12, 1.5.99.8), encoded by CpC231_0267.
- H(+) + N-acetyl-L-gamma-glutamyl phosphate(3-) + NADPH ⇌ 2-acetamido-5-oxopentanoate + NADP(+) + phosphate in the intracellular. N-acetyl-L-glutamate-5-semialdehyde:NADP+ 5-oxidoreductase (phosphrylating) (EC 1.2.1.38), encoded by CpC231_0948.
- 2 H(+) + (S)-1-pyrroline-5-carboxylate + NADPH ⇌ L-proline + NADP(+) in the intracellular. L-Proline:NADP+ 5-oxidoreductase (EC 1.5.1.2), encoded by CpC231_0267.
- H(+) + L-gamma-glutamyl phosphate(2-) + NADPH ⇌ L-glutamic 5-semialdehyde zwitterion + NADP(+) + phosphate in the intracellular. L-glutamate-5-semialdehyde:NADP+ 5-oxidoreductase (phosphorylating) (EC 1.2.1.41), encoded by CpC231_1580.
- H2O + a peptide ⇌ L-proline + a peptide in the intracellular. R00135 (EC 3.4.11.5), encoded by CpC231_0694.
- L-ornithinium(1+) ⇌ L-proline + NH4(+) in the intracellular. L-ornithine ammonia-lyase (cyclizing; L-proline-forming) (EC 4.3.1.12), encoded by CpC231_0621 or CpC231_1592.
- H(+) + L-glutamine zwitterion + ADP + phosphate ⇌ NH4(+) + ATP + L-glutamate in the intracellular. L-Glutamate:ammonia ligase (ADP-forming) (EC 6.3.1.2), encoded by CpC231_1443 or CpC231_1482.
- H(+) + CoA + N-acetyl-L-glutamate(2-) ⇌ acetyl-CoA(4-) + L-glutamate in the intracellular. acetyl-CoA:L-glutamate N-acetyltransferase (EC 2.1.4.1, 2.3.1.1), encoded by CpC231_0949.
- L-ornithinium(1+) + N-acetyl-L-glutamate(2-) ⇌ N(2)-acetyl-L-ornithine zwitterion + L-glutamate in the intracellular. N2-Acetyl-L-ornithine:L-glutamate N-acetyltransferase (EC 2.3.1.35), encoded by CpC231_0949.
- H2O + N(2)-acetyl-L-ornithine zwitterion ⇌ L-ornithinium(1+) + acetate in the intracellular. N2-Acetyl-L-ornithine amidohydrolase (EC 3.5.1.14, 3.5.1.16), encoded by CpC231_0949.
- H(+) + L-citrulline zwitterion + phosphate ⇌ L-ornithinium(1+) + carbamoyl phosphate(2-) in the intracellular. Carbamoyl-phosphate:L-ornithine carbamoyltransferase (EC 2.1.3.3), encoded by CpC231_0952.
- ATP + L-glutamate ⇌ L-gamma-glutamyl phosphate(2-) + ADP in the intracellular. ATP:L-glutamate 5-phosphotransferase (EC 2.7.2.11), encoded by CpC231_1584.
- H2O + L-glutamine zwitterion ⇌ NH4(+) + L-glutamate in the intracellular. L-Glutamine amidohydrolase (EC 1.4.1.13, 1.4.7.1, 3.5.1.2, 3.5.1.38, 4.3.3.6, 6.3.5.4, 6.3.5.5), encoded by CpC231_1443 or CpC231_1482.
- H(+) + AH2 + (S)-1-pyrroline-5-carboxylate ⇌ L-proline + an oxidized electron acceptor in the intracellular. L-proline:(acceptor) oxidoreductase (EC 1.5.99.8), encoded by CpC231_0267.
- L-argininium(1+) + fumarate(2-) ⇌ (N(omega)-L-arginino)succinate(1-) in the intracellular. 2-(Nomega-L-arginino)succinate arginine-lyase (fumarate-forming) (EC 4.3.2.1), encoded by CpC231_0955.
- H(+) + diphosphate(3-) + AMP + (N(omega)-L-arginino)succinate(1-) ⇌ L-citrulline zwitterion + ATP + L-aspartate(1-) in the intracellular. L-Citrulline:L-aspartate ligase (AMP-forming) (EC 6.3.4.5), encoded by CpC231_0954.
- ATP + N-acetyl-L-glutamate(2-) ⇌ N-acetyl-L-gamma-glutamyl phosphate(3-) + ADP in the intracellular. ATP:N-acetyl-L-glutamate 5-phosphotransferase (EC 2.7.2.8), encoded by CpC231_0950.
- pyruvate + glyoxylate ⇌ D-4-hydroxy-2-oxoglutarate in the intracellular. D-4-Hydroxy-2-oxoglutarate glyoxylate-lyase (EC 4.1.1.3, 4.1.2.14, 4.1.3.16), encoded by CpC231_0571.

Genes: CpC231_1913, CpC231_1914, CpC231_1915, CpC231_0954, CpC231_0955, CpC231_1338, CpC231_1443, CpC231_1482, CpC231_0952, CpC231_0949, CpC231_0950, CpC231_0948, CpC231_0267, CpC231_0694, CpC231_0571, CpC231_1584, CpC231_1580, CpC231_0621, CpC231_1592